Ubiquinone and other terpenoid-quinone biosynthesis in Clostridium perfringens
Subsystem of 1502.0 (lanl/friendlyNets), a genome-scale metabolic model of Clostridium perfringens. It holds 11 reactions and 4 genes.
The model file names no subsystems; reactions are grouped by the subsystem or pathway that their identifiers have in BiGG, VMH, KEGG or MetaCyc, so a group may be only a fragment of its pathway.

1. L-Tyrosine:2-oxoglutarate aminotransferase, EC 2.6.1.1, 2.6.1.5, 2.6.1.57
   2-Oxoglutarate + L-Tyrosine <=> L-Glutamate + p-hydroxyphenylpyruvate  (cytosol)
   Genes: WP_057230512.1 or I6G60_RS12835 [WP_003471875.1] or I6G60_RS06990 [WP_003459805.1] or WP_057231783.1

2. chorismate pyruvate-lyase (4-hydroxybenzoate-forming), EC 4.1.3.40
   Chorismate => 4-Hydroxybenzoate + Pyruvate  (cytosol)

3. all-trans-octaprenyl-diphosphate:4-hydroxybenzoate 3-octaprenyltransferase, EC 2.5.1.-, 2.5.1.39
   4-Hydroxybenzoate + Farnesylfarnesylgeraniol => 3-Octaprenyl-4-hydroxybenzoate + PPi + H+  (cytosol)

4. Chorismate hydroxymutase, EC 5.4.4.2, 5.4.99.6
   Chorismate => Isochorismate  (cytosol)

5. 2-succinyl-5-enolpyruvyl-6-hydroxy-3-cyclohexene-1-carboxylate synthase, EC 2.2.1.9
   Isochorismate + 2-Oxoglutarate + H+ => CO2 + 2-Succinyl-5-enolpyruvyl-6-hydroxy-3-cyclohexene-1-carboxylate  (cytosol)

6. 2-succinyl-6-hydroxy-2,4-cyclohexadiene-1-carboxylate synthase, EC 4.2.99.20
   2-Succinyl-5-enolpyruvyl-6-hydroxy-3-cyclohexene-1-carboxylate => SHCHC + Pyruvate  (cytosol)

7. (1R,6R)-6-hydroxy-2-succinylcyclohexa-2,4-diene-1-carboxylate hydrolyase (2-succinylbenzoate-forming), EC 4.2.1.113
   SHCHC => H2O + Succinylbenzoate  (cytosol)

8. O-Succinylbenzoate:CoA ligase (AMP-forming), EC 6.2.1.26
   Succinylbenzoate + ATP + CoA => PPi + AMP + H+ + Succinylbenzoyl-CoA  (cytosol)

9. rxn03396, EC 1.14.13.-
   2-Octaprenyl-6-methoxyphenol + NADPH + O2 => H2O + NADP + H+ + 2-Octaprenyl-6-methoxy-1,4-benzoquinone  (cytosol)

10. rxn03397_c0, EC 2.1.1.201
   2-Octaprenyl-6-methoxy-1,4-benzoquinone + S-Adenosyl-L-methionine => 2-Octaprenyl-3-methyl-6-methoxy-1,4-benzoquinone + S-Adenosyl-homocysteine + H+  (cytosol)

11. 2-Octaprenyl-3-methyl-6-methoxy-1,4-benzoquinone ,NADPH2:oxygen oxidoreductase, EC 1.14.13.-
   NADPH + O2 + H+ + 2-Octaprenyl-3-methyl-6-methoxy-1,4-benzoquinone => 2-Octaprenyl-3-methyl-5-hydroxy-6-methoxy-1,4-benzoquinone + H2O + NADP  (cytosol)

Genes: WP_057230512.1, I6G60_RS12835, I6G60_RS06990, WP_057231783.1